One subsystem of AGORA2 Escherichia coli BL21, a genome-scale metabolic model of Escherichia coli BL21, version 2.01: 7 reactions and 10 genes.

- Acetyl-CoA + L-glutamate -> N-acetyl-L-glutamate(2-) + CoA + H+ in the cytosol. N-acetylglutamate synthase (EC 2.3.1.1), encoded by 511693.5.2813_1.peg. MetaNetX MNXR30582.
- N(2)-acetyl-L-ornithine + H2O <-> Acetate + Ornithine in the cytosol. Acetylornithine deacetylase, reversible (EC 3.5.1.14, 3.5.1.16), encoded by 511693.5.1383.peg or 511693.5.1824_10.peg or 511693.5.2654_14.peg or 511693.5.3371.peg. MetaNetX MNXR30607.
- Carbamoyl phosphate + Ornithine <-> L-citrulline + H+ + phosphate in the cytosol. ornithine carbamoyltransferase (EC 2.1.3.3), encoded by 511693.5.4369_21.peg. MetaNetX MNXR51003.
- H+ + Ornithine -> CO2 + Putrescine in the cytosol. Ornithine Decarboxylase (EC 4.1.1.17), encoded by SR36_RS03340 or SR36_RS14405. Rhea 22967; KEGG R00670; MetaNetX MNXR102209.
- S-Adenosylmethioninamine + Putrescine -> 5-Methylthioadenosine + H+ + Spermidine in the cytosol. Spermidine Synthase (EC 2.5.1.16), encoded by SR36_RS00630. KEGG R01920; MetaNetX MNXR95860.
- 2-acetamido-5-oxopentanoate + NADP+ + phosphate <-> N-acetyl-L-gamma-glutamyl phosphate(3-) + H+ + NADPH in the cytosol. N-acetyl-g-glutamyl-phosphate reductase (EC 1.2.1.38), encoded by 511693.5.4060.peg. MetaNetX MNXR571.
- L-Glutamate 5-semialdehyde -> 1-Pyrroline-5-carboxylate + H2O + H+ in the cytosol. L-Glutamate 5-Semialdehyde Dehydratase (Spontaneous), no gene assigned. Rhea 28237; KEGG R03314; MetaNetX MNXR99897.

Subsystem: Urea cycle